SRR9206189.asm1 (Gibbons-Lab/2021_microbiome_course_data): Butanoate metabolism
Organism: an organism or community that the file does not name
17 reactions and 15 genes.
The model file names no subsystems; reactions are grouped by the subsystem or pathway that their identifiers have in BiGG, VMH, KEGG or MetaCyc, so a group may be only a fragment of its pathway.

reaction | equation | compartment | EC | gene rule | PMID
AAAN | Acetaldehyde + Acetyl-CoA + H+ + Nicotinamide adenine dinucleotide - reduced <-> S-acetoin + Coenzyme A + Nicotinamide adenine dinucleotide | cytosol | - | k141_32_30 and k141_47_18 | -
ALCD4y: Alcohol dehydrogenase (butanol) NADP depnedent | Butanol + Nicotinamide adenine dinucleotide phosphate -> Butanal + H+ + Nicotinamide adenine dinucleotide phosphate - reduced | cytosol | 1.1.1.-, 1.1.1.1, 1.1.1.188, 1.1.1.2, 1.1.1.21 | k141_5_90 | -
BTS: Butanol synthase | Butanal + H+ + Nicotinamide adenine dinucleotide - reduced <-> 1-Butanol + Nicotinamide adenine dinucleotide | cytosol | 1.1.1.- | k141_42_77 or k141_51_67 or k141_5_90 | -
BTS_nadph: Butanol synthase (NADPH) | Butanal + H+ + Nicotinamide adenine dinucleotide phosphate - reduced -> 1-Butanol + Nicotinamide adenine dinucleotide phosphate | cytosol | 1.1.1.-, 1.1.1.1, 1.1.1.188, 1.1.1.2, 1.1.1.21 | k141_5_90 | -
BDH: 3-HYDROXYBUTYRATE-DEHYDROGENASE-RXN | (R)-3-Hydroxybutanoate + Nicotinamide adenine dinucleotide <-> Acetoacetate + H+ + Nicotinamide adenine dinucleotide - reduced | cytosol | 1.1.1.30 | k141_89_19 | -
BTDD_RR: R R  butanediol dehydrogenase | R R 2 3 Butanediol + Nicotinamide adenine dinucleotide <-> R Acetoin + H+ + Nicotinamide adenine dinucleotide - reduced | cytosol | 1.1.1.4 | k141_103_4 or k141_98_82 | -
ACTD: Acetoin dehydrogenase | R Acetoin + Nicotinamide adenine dinucleotide -> Diacetyl + H+ + Nicotinamide adenine dinucleotide - reduced | cytosol | 1.1.1.303 | k141_89_19 | -
ACTD_1 | Diacetyl + Nicotinamide adenine dinucleotide - reduced + H+ -> R Acetoin + Nicotinamide adenine dinucleotide | cytosol | - | k141_5_94 | -
ACTDa: Acetoin dehydrogenase | R Acetoin + Nicotinamide adenine dinucleotide phosphate -> Diacetyl + H+ + Nicotinamide adenine dinucleotide phosphate - reduced | cytosol | - | k141_89_19 | -
SAOR | Diacetyl + Nicotinamide adenine dinucleotide - reduced + H+ -> S-acetoin + Nicotinamide adenine dinucleotide | cytosol | - | k141_5_94 | -
BUTKr: Butyrate kinase | ATP + Butyrate (n-C4:0) <-> ADP + Butanoyl phosphate | cytosol | 2.7.2.7 | k141_22_39 | -
PBUTT: Phosphate butyryltransferase | Butanoyl-CoA + Phosphate <-> Butanoyl phosphate + Coenzyme A | cytosol | 2.3.1.19 | k141_22_38 or k141_98_11 | -
HCO3E: HCO3 equilibration reaction | CO2 + H2O <-> H+ + Bicarbonate | cytosol | 4.2.1.1 | k141_123_22 or k141_47_23 (can also be spontaneous) | -
T2ECR | Crotonoyl-CoA + H+ + Nicotinamide adenine dinucleotide phosphate - reduced -> Butanoyl-CoA + Nicotinamide adenine dinucleotide phosphate | cytosol | - | k141_24_57 | -
BNOCA | Butanoyl-CoA + H+ + Nicotinamide adenine dinucleotide phosphate - reduced -> Butanal + Coenzyme A + Nicotinamide adenine dinucleotide phosphate | cytosol | - | k141_5_90 | -
BTCOARx: Butyryl-coA reductase (NADH) | Butanoyl-CoA + H+ + Nicotinamide adenine dinucleotide - reduced -> Butanal + Coenzyme A + Nicotinamide adenine dinucleotide | cytosol | 1.2.1.10, 1.2.1.57, 1.2.1.87 | k141_5_90 | -
VACOAI_2 | 4 H+ + Vinylacetyl-CoA <-> Crotonyl-CoA | cytosol | - | - | -